A KEGG organism pathway
Organism: Streptomyces sp. RPA4-2 (Prokaryotes > Bacteria > Actinomycetota > Streptomyces)
Projected from a reference pathway through KEGG orthologs, so not all of it need apply to this organism.

[Reactions]
- Formaldehyde => Formate. Formaldehyde + NAD+ + H2O <=> Formate + NADH + H+ (R00604, EC 1.2.1.46). Catalysed by glutathione-independent formaldehyde dehydrogenase: fdhA (HEP85_10955), HEP85_36945, HEP85_42970.
- 1,2-Dichloroethane => 2-Chloroethanol. 1,2-Dichloroethane + H2O <=> 2-Chloroethanol + Hydrochloric acid (R05284, EC 3.8.1.5). Catalysed by haloalkane dehalogenase: HEP85_01935.
- Chloroacetaldehyde => Chloroacetic acid. Chloroacetaldehyde + NAD+ + H2O <=> Chloroacetic acid + NADH + H+ (R05286, EC 1.2.1.3). Catalysed by aldehyde dehydrogenase (NAD+): HEP85_04080, HEP85_05085, HEP85_09400, HEP85_12905, HEP85_22635, HEP85_25100.
- trans-1,3-Dichloropropene => trans-3-Chloro-2-propene-1-ol. trans-1,3-Dichloropropene + H2O <=> trans-3-Chloro-2-propene-1-ol + Hydrochloric acid (R05367, EC 3.8.1.5). Catalysed by haloalkane dehalogenase: HEP85_01935.
- trans-3-Chloro-2-propene-1-ol => trans-3-Chloroallyl aldehyde. trans-3-Chloro-2-propene-1-ol + NAD+ <=> trans-3-Chloroallyl aldehyde + NADH + H+ (R05233, EC 1.1.1.1). Catalysed by alcohol dehydrogenase: HEP85_36355; S-(hydroxymethyl)glutathione dehydrogenase / alcohol dehydrogenase: HEP85_09395, HEP85_12800; alcohol dehydrogenase, propanol-preferring: HEP85_03895, HEP85_06675, HEP85_07445.
- trans-3-Chloroallyl aldehyde => trans-3-Chloroacrylic acid. trans-3-Chloroallyl aldehyde + H2O <=> trans-3-Chloroacrylic acid + 2 H+ (R05237, EC 1.2.1.3). Catalysed by aldehyde dehydrogenase (NAD+): HEP85_04080, HEP85_05085, HEP85_09400, HEP85_12905, HEP85_22635, HEP85_25100.
- cis-1,3-Dichloropropene => cis-3-Chloro-2-propene-1-ol. cis-1,3-Dichloropropene + H2O <=> cis-3-Chloro-2-propene-1-ol + Hydrochloric acid (R05368, EC 3.8.1.5). Catalysed by haloalkane dehalogenase: HEP85_01935.
- cis-3-Chloro-2-propene-1-ol => cis-3-Chloroallyl aldehyde. cis-3-Chloro-2-propene-1-ol + NAD+ <=> cis-3-Chloroallyl aldehyde + NADH + H+ (R05234, EC 1.1.1.1). Catalysed by alcohol dehydrogenase: HEP85_36355; S-(hydroxymethyl)glutathione dehydrogenase / alcohol dehydrogenase: HEP85_09395, HEP85_12800; alcohol dehydrogenase, propanol-preferring: HEP85_03895, HEP85_06675, HEP85_07445.
- cis-3-Chloroallyl aldehyde => cis-3-Chloroacrylic acid. cis-3-Chloroallyl aldehyde + H2O <=> cis-3-Chloroacrylic acid + 2 H+ (R05238, EC 1.2.1.3). Catalysed by aldehyde dehydrogenase (NAD+): HEP85_04080, HEP85_05085, HEP85_09400, HEP85_12905, HEP85_22635, HEP85_25100.

The pathway described above: Chloroalkane and chloroalkene degradation - Streptomyces sp. RPA4-2
KEGG pathway srpz00625
Class: Metabolism > Xenobiotics biodegradation and metabolism
